Fatty Acid Degradation in Peptoniphilus duerdenii ATCC BAA-1640
Subsystem of 862517.3 (emmamglass/ProbioticsAndWomensHealth), a genome-scale metabolic model of Peptoniphilus duerdenii ATCC BAA-1640. It holds 8 reactions and 8 genes.
The model file names no subsystems; reactions are grouped by the subsystem or pathway that their identifiers have in BiGG, VMH, KEGG or MetaCyc, so a group may be only a fragment of its pathway.
Identifiers like ctc:CTC_01387 are KEGG genes, often of other species, which seem to stand in for this genome's matching genes.

- Butyryl-CoA + FAD ⇌ Crotonyl-CoA + FADH2 in the cytosol. Butanoyl-CoA:oxygen 2-oxidoreductase (EC 1.3.3.6, 1.3.8.1, 1.3.99.-), encoded by ctc:CTC_01387 or fnu:FN1424 or dalk:DSCA_58830 or phar:NCTC13077_00221.
- H2O + Crotonyl-CoA ⇌ (S)-3-Hydroxybutyryl-CoA in the cytosol. Probable Enoyl-Coa Hydratase/Isomerase (EC 4.2.1.-, 4.2.1.17, 4.2.1.55), encoded by aad:TC41_1394 or phar:NCTC13077_00446.
- FAD + H+ + Glutaryl-CoA ⇌ CO2 + Crotonyl-CoA + FADH2 in the cytosol. Glutaryl-CoA:(acceptor) 2,3-oxidoreductase (decarboxylating) (EC 1.3.99.7), no gene assigned.
- (2E)-Dodecenoyl-CoA + FADH2 → Lauroyl-CoA + FAD in the cytosol. Lauroyl-CoA:(acceptor) 2,3-oxidoreductase (EC 1.3.3.6, 1.3.99.-, 1.3.99.13), encoded by dalk:DSCA_58830.
- (2E)-Octenoyl-CoA + FADH2 → Octanoyl-CoA + FAD in the cytosol. Octanoyl-CoA:oxygen 2-oxidoreductase (EC 1.3.3.6, 1.3.99.-, 1.3.99.13), encoded by dalk:DSCA_58830.
- (2E)-Decenoyl-CoA + FADH2 → Decanoyl-CoA + FAD in the cytosol. Decanoyl-CoA:(acceptor) 2,3-oxidoreductase (EC 1.3.3.6, 1.3.99.-, 1.3.99.13), encoded by dalk:DSCA_58830.
- 2 Acetyl-CoA ⇌ CoA + Acetoacetyl-CoA in the cytosol. Acetyl-Coa C-Acyltransferase, Putative / 3-Ketoacyl-Coa Thiolase, Putative (EC 2.3.1.9), encoded by phar:NCTC13077_00445.
- RCHO + H2O + NAD ⇌ Fatty acid + NADH + 2 H+ in the cytosol. Aldehyde:NAD+ oxidoreductase (EC 1.2.1.3, 1.2.1.5), encoded by phar:NCTC13077_00186.

Genes: ctc:CTC_01387, fnu:FN1424, dalk:DSCA_58830, phar:NCTC13077_00221, phar:NCTC13077_00445, phar:NCTC13077_00186, aad:TC41_1394, phar:NCTC13077_00446